Pyrimidine metabolism in Homo sapiens (part 1 of 2)
Subsystem of ecModel_batch (SysBioChalmers/EnzymeConstrained_humanModels), a genome-scale metabolic model of Homo sapiens. It holds 295 reactions and 59 genes.

1. (arm) (arm_HMR_4675)
   ATP + dUDP -> pmet_HMR_4675  (mitochondria)
   Genes: NME1-NME2 or NME3 or NME4 or NME7 or NME6 or NME1 or NME2

2. (No1) (HMR_4675No1)
   1.0522e-06 prot_Q13232 [extracellular] + pmet_HMR_4675 [mitochondria] -> ADP [mitochondria] + dUTP [mitochondria]
   Genes: NME3

3. (arm) (arm_HMR_4643)
   dUTP + H2O -> pmet_HMR_4643  (mitochondria)
   Genes: ITPA or DUT

4. (No1) (HMR_4643No1)
   4.2735e-07 prot_Q9BY32 [extracellular] + pmet_HMR_4643 [mitochondria] -> dUMP [mitochondria] + H+ [mitochondria] + PPi [mitochondria]
   Genes: ITPA

5. (No2) (HMR_4643No2)
   pmet_HMR_4643 [mitochondria] + 3.0292e-05 prot_P33316 [extracellular] -> dUMP [mitochondria] + H+ [mitochondria] + PPi [mitochondria]
   Genes: DUT

6. (arm) (arm_HMR_6621)
   dUTP + H2O + oxidized thioredoxin -> pmet_HMR_6621  (mitochondria)
   Genes: (RRM2B and TXN2 and RRM1 and RRM2) or (RRM2B and TXN and RRM1 and RRM2)

7. (No1) (HMR_6621No1)
   0.00095785 prot_P23921 [extracellular] + 0.00095785 prot_P31350 [extracellular] + 0.00095785 prot_Q7LG56 [extracellular] + 0.00095785 prot_Q99757 [extracellular] + pmet_HMR_6621 [mitochondria] -> thioredoxin [mitochondria] + UTP [mitochondria]
   Genes: RRM2B and TXN2 and RRM1 and RRM2

8. (reversible) (arm) (arm_HMR_6621_REV)
   thioredoxin + UTP -> pmet_HMR_6621_REV  (mitochondria)
   Genes: (RRM2B and TXN2 and RRM1 and RRM2) or (RRM2B and TXN and RRM1 and RRM2)

9. (reversible) (No1) (HMR_6621_REVNo1)
   0.00095785 prot_P23921 [extracellular] + 0.00095785 prot_P31350 [extracellular] + 0.00095785 prot_Q7LG56 [extracellular] + 0.00095785 prot_Q99757 [extracellular] + pmet_HMR_6621_REV [mitochondria] -> dUTP [mitochondria] + H2O [mitochondria] + oxidized thioredoxin [mitochondria]
   Genes: RRM2B and TXN2 and RRM1 and RRM2

10. (reversible) (No2) (HMR_6621_REVNo2)
   0.00095785 prot_P23921 [extracellular] + 0.00095785 prot_P31350 [extracellular] + 0.00095785 prot_Q7LG56 [extracellular] + 0.00095785 prot_P10599 [extracellular] + pmet_HMR_6621_REV [mitochondria] -> dUTP [mitochondria] + H2O [mitochondria] + oxidized thioredoxin [mitochondria]
   Genes: RRM2B and TXN and RRM1 and RRM2

11. (No2) (HMR_6621No2)
   0.00095785 prot_P23921 [extracellular] + 0.00095785 prot_P31350 [extracellular] + 0.00095785 prot_Q7LG56 [extracellular] + 0.00095785 prot_P10599 [extracellular] + pmet_HMR_6621 [mitochondria] -> thioredoxin [mitochondria] + UTP [mitochondria]
   Genes: RRM2B and TXN and RRM1 and RRM2

12. (No2) (HMR_4675No2)
   1.0522e-06 prot_O00746 [extracellular] + pmet_HMR_4675 [mitochondria] -> ADP [mitochondria] + dUTP [mitochondria]
   Genes: NME4

13. (No3) (HMR_4675No3)
   1.0522e-06 prot_Q9Y5B8 [extracellular] + pmet_HMR_4675 [mitochondria] -> ADP [mitochondria] + dUTP [mitochondria]
   Genes: NME7

14. (No4) (HMR_4675No4)
   1.0522e-06 prot_O75414 [extracellular] + pmet_HMR_4675 [mitochondria] -> ADP [mitochondria] + dUTP [mitochondria]
   Genes: NME6

15. (No5) (HMR_4675No5)
   1.0522e-06 prot_P15531 [extracellular] + pmet_HMR_4675 [mitochondria] -> ADP [mitochondria] + dUTP [mitochondria]
   Genes: NME1

16. (No6) (HMR_4675No6)
   1.0522e-06 prot_P22392 [extracellular] + pmet_HMR_4675 [mitochondria] -> ADP [mitochondria] + dUTP [mitochondria]
   Genes: NME2

17. (arm) (arm_HMR_3931)
   H+ + NADPH + oxidized thioredoxin -> pmet_HMR_3931  (cytosol)
   Genes: TXNRD2 or TXNRD3 or TXNRD1

18. (No1) (HMR_3931No1)
   pmet_HMR_3931 [cytosol] + 8.3417e-06 prot_Q9NNW7 [extracellular] -> NADP+ [cytosol] + thioredoxin [cytosol]
   Genes: TXNRD2

19. (No2) (HMR_3931No2)
   pmet_HMR_3931 [cytosol] + 8.3417e-06 prot_Q86VQ6 [extracellular] -> NADP+ [cytosol] + thioredoxin [cytosol]
   Genes: TXNRD3

20. (No3) (HMR_3931No3)
   pmet_HMR_3931 [cytosol] + 8.3417e-06 prot_Q16881 [extracellular] -> NADP+ [cytosol] + thioredoxin [cytosol]
   Genes: TXNRD1

21. (No1) (HMR_4008No1)
   ADP [cytosol] + UDP [cytosol] + 1.4775e-06 prot_P30085 [extracellular] -> ATP [cytosol] + UMP [cytosol]
   Genes: CMPK1

22. (arm) (arm_HMR_3970)
   H2O + UMP -> pmet_HMR_3970  (cytosol)
   Genes: NT5C2 or NT5C3A or NT5C or NT5E or NT5C3B or NT5M

23. (No1) (HMR_3970No1)
   9.6117e-07 prot_P49902 [extracellular] + pmet_HMR_3970 [cytosol] -> Pi [cytosol] + uridine [cytosol]
   Genes: NT5C2

24. (arm) (arm_HMR_3969)
   ITP + uridine -> pmet_HMR_3969  (cytosol)
   Genes: UCK1 or UCK2

25. (No1) (HMR_3969No1)
   8.6806e-05 prot_Q9HA47 [extracellular] + pmet_HMR_3969 [cytosol] -> H+ [cytosol] + IDP [cytosol] + UMP [cytosol]
   Genes: UCK1

26. (reversible) (No1) (HMR_4008_REVNo1)
   ATP [cytosol] + UMP [cytosol] + 1.4775e-06 prot_P30085 [extracellular] -> ADP [cytosol] + UDP [cytosol]
   Genes: CMPK1

27. (No2) (HMR_3969No2)
   8.6806e-05 prot_Q9BZX2 [extracellular] + pmet_HMR_3969 [cytosol] -> H+ [cytosol] + IDP [cytosol] + UMP [cytosol]
   Genes: UCK2

28. (No1) (HMR_4579No1)
   Pi [cytosol] + uridine [cytosol] + 7.7375e-06 prot_Q16831 [extracellular] -> ribose-1-phosphate [cytosol] + uracil [cytosol]
   Genes: UPP1

29. (reversible) (No1) (HMR_4579_REVNo1)
   ribose-1-phosphate [cytosol] + uracil [cytosol] + 6.5591e-05 prot_Q16831 [extracellular] -> Pi [cytosol] + uridine [cytosol]
   Genes: UPP1

30. (arm) (arm_HMR_5299)
   ATP + uridine -> pmet_HMR_5299  (cytosol)
   Genes: UCK1 or UCK2 or UCKL1

31. (No1) (HMR_5299No1)
   8.6806e-05 prot_Q9HA47 [extracellular] + pmet_HMR_5299 [cytosol] -> ADP [cytosol] + H+ [cytosol] + UMP [cytosol]
   Genes: UCK1

32. (No2) (HMR_5299No2)
   8.6806e-05 prot_Q9BZX2 [extracellular] + pmet_HMR_5299 [cytosol] -> ADP [cytosol] + H+ [cytosol] + UMP [cytosol]
   Genes: UCK2

33. (No3) (HMR_5299No3)
   8.6806e-05 prot_Q9NWZ5 [extracellular] + pmet_HMR_5299 [cytosol] -> ADP [cytosol] + H+ [cytosol] + UMP [cytosol]
   Genes: UCKL1

34. (arm) (arm_HMR_5352)
   dUTP + uridine -> pmet_HMR_5352  (cytosol)
   Genes: UCK1 or UCK2 or UCKL1

35. (No1) (HMR_5352No1)
   8.6806e-05 prot_Q9HA47 [extracellular] + pmet_HMR_5352 [cytosol] -> dUDP [cytosol] + H+ [cytosol] + UMP [cytosol]
   Genes: UCK1

36. (reversible) (arm) (arm_HMR_4673_REV)
   ATP + dUDP -> pmet_HMR_4673_REV  (cytosol)
   Genes: NME1-NME2 or NME3 or NME4 or NME7 or NME6 or NME1 or NME2

37. (reversible) (No1) (HMR_4673_REVNo1)
   1.0522e-06 prot_Q13232 [extracellular] + pmet_HMR_4673_REV [cytosol] -> ADP [cytosol] + dUTP [cytosol]
   Genes: NME3

38. (arm) (arm_HMR_4673)
   ADP + dUTP -> pmet_HMR_4673  (cytosol)
   Genes: NME1-NME2 or NME3 or NME4 or NME7 or NME6 or NME1 or NME2

39. (No1) (HMR_4673No1)
   1.9841e-07 prot_Q13232 [extracellular] + pmet_HMR_4673 [cytosol] -> ATP [cytosol] + dUDP [cytosol]
   Genes: NME3

40. (No2) (HMR_4673No2)
   1.9841e-07 prot_O00746 [extracellular] + pmet_HMR_4673 [cytosol] -> ATP [cytosol] + dUDP [cytosol]
   Genes: NME4

41. (No3) (HMR_4673No3)
   1.9841e-07 prot_Q9Y5B8 [extracellular] + pmet_HMR_4673 [cytosol] -> ATP [cytosol] + dUDP [cytosol]
   Genes: NME7

42. (No4) (HMR_4673No4)
   1.9841e-07 prot_O75414 [extracellular] + pmet_HMR_4673 [cytosol] -> ATP [cytosol] + dUDP [cytosol]
   Genes: NME6

43. (No5) (HMR_4673No5)
   1.9841e-07 prot_P15531 [extracellular] + pmet_HMR_4673 [cytosol] -> ATP [cytosol] + dUDP [cytosol]
   Genes: NME1

44. (No6) (HMR_4673No6)
   1.9841e-07 prot_P22392 [extracellular] + pmet_HMR_4673 [cytosol] -> ATP [cytosol] + dUDP [cytosol]
   Genes: NME2

45. (arm) (arm_HMR_4676)
   cytidine + dUTP -> pmet_HMR_4676  (cytosol)
   Genes: UCK1 or UCK2 or UCKL1

46. (No1) (HMR_4676No1)
   8.6806e-05 prot_Q9HA47 [extracellular] + pmet_HMR_4676 [cytosol] -> CMP [cytosol] + dUDP [cytosol] + H+ [cytosol]
   Genes: UCK1

47. (No2) (HMR_4676No2)
   8.6806e-05 prot_Q9BZX2 [extracellular] + pmet_HMR_4676 [cytosol] -> CMP [cytosol] + dUDP [cytosol] + H+ [cytosol]
   Genes: UCK2

48. (No3) (HMR_4676No3)
   8.6806e-05 prot_Q9NWZ5 [extracellular] + pmet_HMR_4676 [cytosol] -> CMP [cytosol] + dUDP [cytosol] + H+ [cytosol]
   Genes: UCKL1

49. (reversible) (No2) (HMR_4673_REVNo2)
   1.0522e-06 prot_O00746 [extracellular] + pmet_HMR_4673_REV [cytosol] -> ADP [cytosol] + dUTP [cytosol]
   Genes: NME4

50. (reversible) (No3) (HMR_4673_REVNo3)
   1.0522e-06 prot_Q9Y5B8 [extracellular] + pmet_HMR_4673_REV [cytosol] -> ADP [cytosol] + dUTP [cytosol]
   Genes: NME7

51. (reversible) (No4) (HMR_4673_REVNo4)
   1.0522e-06 prot_O75414 [extracellular] + pmet_HMR_4673_REV [cytosol] -> ADP [cytosol] + dUTP [cytosol]
   Genes: NME6

52. (reversible) (No5) (HMR_4673_REVNo5)
   1.0522e-06 prot_P15531 [extracellular] + pmet_HMR_4673_REV [cytosol] -> ADP [cytosol] + dUTP [cytosol]
   Genes: NME1

53. (reversible) (No6) (HMR_4673_REVNo6)
   1.0522e-06 prot_P22392 [extracellular] + pmet_HMR_4673_REV [cytosol] -> ADP [cytosol] + dUTP [cytosol]
   Genes: NME2

54. (No2) (HMR_5352No2)
   8.6806e-05 prot_Q9BZX2 [extracellular] + pmet_HMR_5352 [cytosol] -> dUDP [cytosol] + H+ [cytosol] + UMP [cytosol]
   Genes: UCK2

55. (No3) (HMR_5352No3)
   8.6806e-05 prot_Q9NWZ5 [extracellular] + pmet_HMR_5352 [cytosol] -> dUDP [cytosol] + H+ [cytosol] + UMP [cytosol]
   Genes: UCKL1

56. HMR_4343, EC 2.4.2.9
   PRPP + uracil -> PPi + UMP  (cytosol)
   Genes: UPRT

57. (reversible) (No1) (HMR_4345_REVNo1)
   H+ [cytosol] + NADPH [cytosol] + uracil [cytosol] + 0.00017361 prot_Q12882 [extracellular] -> 5,6-Dihydrouracil [cytosol] + NADP+ [cytosol]
   Genes: DPYD

58. HMR_4346, EC 3.5.2.2
   5,6-Dihydrouracil + H2O -> 3-ureidopropionate + H+  (cytosol)
   Genes: DPYSL2 or DPYSL3

59. (No1) (HMR_4345No1)
   5,6-Dihydrouracil [cytosol] + NADP+ [cytosol] + 0.00069444 prot_Q12882 [extracellular] -> H+ [cytosol] + NADPH [cytosol] + uracil [cytosol]
   Genes: DPYD

60. (No2) (HMR_3970No2)
   9.6117e-07 prot_Q9H0P0 [extracellular] + pmet_HMR_3970 [cytosol] -> Pi [cytosol] + uridine [cytosol]
   Genes: NT5C3A

61. (No3) (HMR_3970No3)
   2.8607e-07 prot_Q8TCD5 [extracellular] + pmet_HMR_3970 [cytosol] -> Pi [cytosol] + uridine [cytosol]
   Genes: NT5C

62. (No4) (HMR_3970No4)
   9.6117e-07 prot_P21589 [extracellular] + pmet_HMR_3970 [cytosol] -> Pi [cytosol] + uridine [cytosol]
   Genes: NT5E

63. (No5) (HMR_3970No5)
   9.6117e-07 prot_Q969T7 [extracellular] + pmet_HMR_3970 [cytosol] -> Pi [cytosol] + uridine [cytosol]
   Genes: NT5C3B

64. (No6) (HMR_3970No6)
   2.8607e-07 prot_Q9NPB1 [extracellular] + pmet_HMR_3970 [cytosol] -> Pi [cytosol] + uridine [cytosol]
   Genes: NT5M

65. (No1) (HMR_4034No1)
   2 ATP [cytosol] + glutamine [cytosol] + H2O [cytosol] + HCO3- [cytosol] + 2.2222e-07 prot_P27708 [extracellular] -> 2 ADP [cytosol] + carbamoyl-phosphate [cytosol] + glutamate [cytosol] + 2 H+ [cytosol] + Pi [cytosol]
   Genes: CAD

66. (reversible) (No1) (HMR_4050_REVNo1)
   aspartate [cytosol] + carbamoyl-phosphate [cytosol] + 1.0443e-07 prot_P27708 [extracellular] -> H+ [cytosol] + N-carbamoyl-L-aspartate [cytosol] + Pi [cytosol]
   Genes: CAD

67. (No1) (HMR_4050No1)
   H+ [cytosol] + N-carbamoyl-L-aspartate [cytosol] + Pi [cytosol] + 0.00011201 prot_P27708 [extracellular] -> aspartate [cytosol] + carbamoyl-phosphate [cytosol]
   Genes: CAD

68. (reversible) (No1) (HMR_4608_REVNo1)
   H+ [cytosol] + N-carbamoyl-L-aspartate [cytosol] + 0.00011201 prot_P27708 [extracellular] -> (S)-dihydroorotate [cytosol] + H2O [cytosol]
   Genes: CAD

69. (No1) (HMR_4608No1)
   (S)-dihydroorotate [cytosol] + H2O [cytosol] + 0.00014854 prot_P27708 [extracellular] -> H+ [cytosol] + N-carbamoyl-L-aspartate [cytosol]
   Genes: CAD

70. (No1) (HMR_4575No1)
   (S)-dihydroorotate [cytosol] + ubiquinone [mitochondria] + 3.23e-06 prot_Q02127 [extracellular] -> orotate [cytosol] + ubiquinol [mitochondria]
   Genes: DHODH

71. (reversible) (No1) (HMR_4577_REVNo1)
   orotate [cytosol] + PRPP [cytosol] + 2.572e-05 prot_P11172 [extracellular] -> orotidine-5-phosphate [cytosol] + PPi [cytosol]
   Genes: UMPS

72. (No1) (HMR_4036No1)
   H+ [cytosol] + orotidine-5-phosphate [cytosol] + 3.4294e-05 prot_P11172 [extracellular] -> CO2 [cytosol] + UMP [cytosol]
   Genes: UMPS

73. (No1) (HMR_4577No1)
   orotidine-5-phosphate [cytosol] + PPi [cytosol] + 3.4294e-05 prot_P11172 [extracellular] -> orotate [cytosol] + PRPP [cytosol]
   Genes: UMPS

74. (reversible) (No1) (HMR_4575_REVNo1)
   orotate [cytosol] + ubiquinol [mitochondria] + 3.7037e-06 prot_Q02127 [extracellular] -> (S)-dihydroorotate [cytosol] + ubiquinone [mitochondria]
   Genes: DHODH

75. (arm) (arm_HMR_4059)
   H2O + UDP -> pmet_HMR_4059  (endoplasmic reticulum)
   Genes: ENTPD3 or CANT1 or ENTPD5 or ENTPD4 or ENTPD6

76. (No1) (HMR_4059No1)
   3.4336e-06 prot_O75355 [extracellular] + pmet_HMR_4059 [endoplasmic reticulum] -> H+ [endoplasmic reticulum] + Pi [endoplasmic reticulum] + UMP [endoplasmic reticulum]
   Genes: ENTPD3

77. (No2) (HMR_4059No2)
   1.1671e-06 prot_Q8WVQ1 [extracellular] + pmet_HMR_4059 [endoplasmic reticulum] -> H+ [endoplasmic reticulum] + Pi [endoplasmic reticulum] + UMP [endoplasmic reticulum]
   Genes: CANT1

78. (No3) (HMR_4059No3)
   7.2527e-08 prot_O75356 [extracellular] + pmet_HMR_4059 [endoplasmic reticulum] -> H+ [endoplasmic reticulum] + Pi [endoplasmic reticulum] + UMP [endoplasmic reticulum]
   Genes: ENTPD5

79. (No4) (HMR_4059No4)
   1.1671e-06 prot_Q9Y227 [extracellular] + pmet_HMR_4059 [endoplasmic reticulum] -> H+ [endoplasmic reticulum] + Pi [endoplasmic reticulum] + UMP [endoplasmic reticulum]
   Genes: ENTPD4

80. (No5) (HMR_4059No5)
   1.1671e-06 prot_O75354 [extracellular] + pmet_HMR_4059 [endoplasmic reticulum] -> H+ [endoplasmic reticulum] + Pi [endoplasmic reticulum] + UMP [endoplasmic reticulum]
   Genes: ENTPD6

81. (arm) (arm_HMR_4060)
   H2O + UDP -> pmet_HMR_4060  (extracellular)
   Genes: ENTPD3 or CANT1 or ENTPD5 or ENTPD4 or ENTPD6

82. (No1) (HMR_4060No1)
   3.4336e-06 prot_O75355 + pmet_HMR_4060 -> H+ + Pi + UMP  (extracellular)
   Genes: ENTPD3

83. (No2) (HMR_4060No2)
   1.1671e-06 prot_Q8WVQ1 + pmet_HMR_4060 -> H+ + Pi + UMP  (extracellular)
   Genes: CANT1

84. (No3) (HMR_4060No3)
   7.2527e-08 prot_O75356 + pmet_HMR_4060 -> H+ + Pi + UMP  (extracellular)
   Genes: ENTPD5

85. (No4) (HMR_4060No4)
   1.1671e-06 prot_Q9Y227 + pmet_HMR_4060 -> H+ + Pi + UMP  (extracellular)
   Genes: ENTPD4

86. (No5) (HMR_4060No5)
   1.1671e-06 prot_O75354 + pmet_HMR_4060 -> H+ + Pi + UMP  (extracellular)
   Genes: ENTPD6

87. (arm) (arm_HMR_4127)
   H2O + UDP-glucose -> pmet_HMR_4127  (cytosol)
   Genes: NUDT14 or ENPP1

88. (No1) (HMR_4127No1)
   pmet_HMR_4127 [cytosol] + 2.8637e-06 prot_O95848 [extracellular] -> glucose-1-phosphate [cytosol] + 2 H+ [cytosol] + UMP [cytosol]
   Genes: NUDT14

89. (No2) (HMR_4127No2)
   pmet_HMR_4127 [cytosol] + 9.8503e-07 prot_P22413 [extracellular] -> glucose-1-phosphate [cytosol] + 2 H+ [cytosol] + UMP [cytosol]
   Genes: ENPP1

90. (arm) (arm_HMR_4177)
   CMP + H2O -> pmet_HMR_4177  (cytosol)
   Genes: NT5C2 or NT5C3A or NT5C or NT5E or NT5C3B or RBAK or NT5M

91. (No1) (HMR_4177No1)
   9.6117e-07 prot_P49902 [extracellular] + pmet_HMR_4177 [cytosol] -> cytidine [cytosol] + Pi [cytosol]
   Genes: NT5C2

92. (arm) (arm_HMR_4182)
   cytidine + GTP -> pmet_HMR_4182  (cytosol)
   Genes: FAM20B or FN3KRP or NOL9 or FN3K or FGGY

93. (No1) (HMR_4182No1)
   pmet_HMR_4182 [cytosol] + 8.6806e-05 prot_O75063 [extracellular] -> CMP [cytosol] + GDP [cytosol] + H+ [cytosol]
   Genes: FAM20B

94. (No2) (HMR_4182No2)
   pmet_HMR_4182 [cytosol] + 8.6806e-05 prot_Q9HA64 [extracellular] -> CMP [cytosol] + GDP [cytosol] + H+ [cytosol]
   Genes: FN3KRP

95. (No3) (HMR_4182No3)
   pmet_HMR_4182 [cytosol] + 8.6806e-05 prot_Q5SY16 [extracellular] -> CMP [cytosol] + GDP [cytosol] + H+ [cytosol]
   Genes: NOL9

96. (No4) (HMR_4182No4)
   pmet_HMR_4182 [cytosol] + 8.6806e-05 prot_Q9H479 [extracellular] -> CMP [cytosol] + GDP [cytosol] + H+ [cytosol]
   Genes: FN3K

97. (No5) (HMR_4182No5)
   pmet_HMR_4182 [cytosol] + 8.6806e-05 prot_Q96C11 [extracellular] -> CMP [cytosol] + GDP [cytosol] + H+ [cytosol]
   Genes: FGGY

98. (No1) (HMR_4580No1)
   cytidine [cytosol] + H2O [cytosol] + 5.787e-05 prot_P32320 [extracellular] -> NH3 [cytosol] + uridine [cytosol]
   Genes: CDA

99. (No2) (HMR_4177No2)
   9.6117e-07 prot_Q9H0P0 [extracellular] + pmet_HMR_4177 [cytosol] -> cytidine [cytosol] + Pi [cytosol]
   Genes: NT5C3A

100. (No3) (HMR_4177No3)
   2.8607e-07 prot_Q8TCD5 [extracellular] + pmet_HMR_4177 [cytosol] -> cytidine [cytosol] + Pi [cytosol]
   Genes: NT5C

101. (No4) (HMR_4177No4)
   9.6117e-07 prot_P21589 [extracellular] + pmet_HMR_4177 [cytosol] -> cytidine [cytosol] + Pi [cytosol]
   Genes: NT5E

102. (No5) (HMR_4177No5)
   9.6117e-07 prot_Q969T7 [extracellular] + pmet_HMR_4177 [cytosol] -> cytidine [cytosol] + Pi [cytosol]
   Genes: NT5C3B

103. (No6) (HMR_4177No6)
   2.8607e-07 prot_Q9NYW8 [extracellular] + pmet_HMR_4177 [cytosol] -> cytidine [cytosol] + Pi [cytosol]
   Genes: RBAK

104. (No7) (HMR_4177No7)
   2.8607e-07 prot_Q9NPB1 [extracellular] + pmet_HMR_4177 [cytosol] -> cytidine [cytosol] + Pi [cytosol]
   Genes: NT5M

105. (arm) (arm_HMR_4179)
   CMP + H2O -> pmet_HMR_4179  (extracellular)
   Genes: NT5C2 or NT5C3A or NT5C or NT5E or NT5C3B or RBAK or NT5M

106. (No1) (HMR_4179No1)
   9.6117e-07 prot_P49902 + pmet_HMR_4179 -> cytidine + Pi  (extracellular)
   Genes: NT5C2

107. (No2) (HMR_4179No2)
   9.6117e-07 prot_Q9H0P0 + pmet_HMR_4179 -> cytidine + Pi  (extracellular)
   Genes: NT5C3A

108. (No3) (HMR_4179No3)
   2.8607e-07 prot_Q8TCD5 + pmet_HMR_4179 -> cytidine + Pi  (extracellular)
   Genes: NT5C

109. (No4) (HMR_4179No4)
   9.6117e-07 prot_P21589 + pmet_HMR_4179 -> cytidine + Pi  (extracellular)
   Genes: NT5E

110. (No5) (HMR_4179No5)
   9.6117e-07 prot_Q969T7 + pmet_HMR_4179 -> cytidine + Pi  (extracellular)
   Genes: NT5C3B

111. (No6) (HMR_4179No6)
   2.8607e-07 prot_Q9NYW8 + pmet_HMR_4179 -> cytidine + Pi  (extracellular)
   Genes: RBAK

112. (No7) (HMR_4179No7)
   2.8607e-07 prot_Q9NPB1 + pmet_HMR_4179 -> cytidine + Pi  (extracellular)
   Genes: NT5M

113. (No1) (HMR_4192No1)
   CTP + H2O + 2.0949e-07 prot_O75355 -> CDP + H+ + Pi  (extracellular)
   Genes: ENTPD3

114. (No1) (HMR_4183No1)
   CDP + H2O + 2.0949e-07 prot_O75355 -> CMP + H+ + Pi  (extracellular)
   Genes: ENTPD3

115. (No1) (HMR_4211No1)
   H2O + UTP + 2.924e-06 prot_Q9BY32 -> H+ + PPi + UMP  (extracellular)
   Genes: ITPA

116. (No1) (HMR_4471No1)
   H+ [mitochondria] + NADH [mitochondria] + thymine [mitochondria] + 0.00024958 prot_Q12882 [extracellular] -> dihydrothymine [mitochondria] + NAD+ [mitochondria]
   Genes: DPYD

117. (arm) (arm_HMR_6622)
   thioredoxin + UTP -> pmet_HMR_6622  (nucleus)
   Genes: (RRM2B and TXN2 and RRM1 and RRM2) or (RRM2B and TXN and RRM1 and RRM2)

118. (No1) (HMR_6622No1)
   0.00095785 prot_P23921 [extracellular] + 0.00095785 prot_P31350 [extracellular] + 0.00095785 prot_Q7LG56 [extracellular] + 0.00095785 prot_Q99757 [extracellular] + pmet_HMR_6622 [nucleus] -> dUTP [nucleus] + H2O [nucleus] + oxidized thioredoxin [nucleus]
   Genes: RRM2B and TXN2 and RRM1 and RRM2

119. (No2) (HMR_6622No2)
   0.00095785 prot_P23921 [extracellular] + 0.00095785 prot_P31350 [extracellular] + 0.00095785 prot_Q7LG56 [extracellular] + 0.00095785 prot_P10599 [extracellular] + pmet_HMR_6622 [nucleus] -> dUTP [nucleus] + H2O [nucleus] + oxidized thioredoxin [nucleus]
   Genes: RRM2B and TXN and RRM1 and RRM2

120. (No1) (HMR_6624No1)
   deoxyuridine [mitochondria] + dGTP [mitochondria] + 5.2411e-05 prot_O00142 [extracellular] -> dGDP [mitochondria] + dUMP [mitochondria] + H+ [mitochondria]
   Genes: TK2

121. (reversible) (arm) (arm_HMR_4006_REV)
   ATP + UDP -> pmet_HMR_4006_REV  (cytosol)
   Genes: NME1-NME2 or NME3 or NME4 or NME7 or NME6 or NME1 or NME2

122. (reversible) (No1) (HMR_4006_REVNo1)
   1.0522e-06 prot_Q13232 [extracellular] + pmet_HMR_4006_REV [cytosol] -> ADP [cytosol] + UTP [cytosol]
   Genes: NME3

123. (arm) (arm_HMR_4006)
   ADP + UTP -> pmet_HMR_4006  (cytosol)
   Genes: NME1-NME2 or NME3 or NME4 or NME7 or NME6 or NME1 or NME2

124. (No1) (HMR_4006No1)
   1.9841e-07 prot_Q13232 [extracellular] + pmet_HMR_4006 [cytosol] -> ATP [cytosol] + UDP [cytosol]
   Genes: NME3

125. (No2) (HMR_4006No2)
   1.9841e-07 prot_O00746 [extracellular] + pmet_HMR_4006 [cytosol] -> ATP [cytosol] + UDP [cytosol]
   Genes: NME4

126. (No3) (HMR_4006No3)
   1.9841e-07 prot_Q9Y5B8 [extracellular] + pmet_HMR_4006 [cytosol] -> ATP [cytosol] + UDP [cytosol]
   Genes: NME7

127. (No4) (HMR_4006No4)
   1.9841e-07 prot_O75414 [extracellular] + pmet_HMR_4006 [cytosol] -> ATP [cytosol] + UDP [cytosol]
   Genes: NME6

128. (No5) (HMR_4006No5)
   1.9841e-07 prot_P15531 [extracellular] + pmet_HMR_4006 [cytosol] -> ATP [cytosol] + UDP [cytosol]
   Genes: NME1

129. (No6) (HMR_4006No6)
   1.9841e-07 prot_P22392 [extracellular] + pmet_HMR_4006 [cytosol] -> ATP [cytosol] + UDP [cytosol]
   Genes: NME2

130. (arm) (arm_HMR_4032)
   ATP + NH3 + UTP -> pmet_HMR_4032  (cytosol)
   Genes: CTPS2 or CTPS1

131. (No1) (HMR_4032No1)
   pmet_HMR_4032 [cytosol] + 1.9841e-05 prot_Q9NRF8 [extracellular] -> ADP [cytosol] + CTP [cytosol] + H+ [cytosol] + Pi [cytosol]
   Genes: CTPS2

132. (arm) (arm_HMR_4028)
   ADP + CTP -> pmet_HMR_4028  (cytosol)
   Genes: NME1-NME2 or NME3 or NME4 or NME7 or NME6 or NME1 or NME2

133. (No1) (HMR_4028No1)
   1.213e-06 prot_Q13232 [extracellular] + pmet_HMR_4028 [cytosol] -> ATP [cytosol] + CDP [cytosol]
   Genes: NME3

134. (reversible) (arm) (arm_HMR_4028_REV)
   ATP + CDP -> pmet_HMR_4028_REV  (cytosol)
   Genes: NME1-NME2 or NME3 or NME4 or NME7 or NME6 or NME1 or NME2

135. (reversible) (No1) (HMR_4028_REVNo1)
   1.0522e-06 prot_Q13232 [extracellular] + pmet_HMR_4028_REV [cytosol] -> ADP [cytosol] + CTP [cytosol]
   Genes: NME3

136. (reversible) (No2) (HMR_4028_REVNo2)
   1.0522e-06 prot_O00746 [extracellular] + pmet_HMR_4028_REV [cytosol] -> ADP [cytosol] + CTP [cytosol]
   Genes: NME4

137. (reversible) (No3) (HMR_4028_REVNo3)
   1.0522e-06 prot_Q9Y5B8 [extracellular] + pmet_HMR_4028_REV [cytosol] -> ADP [cytosol] + CTP [cytosol]
   Genes: NME7

138. (reversible) (No4) (HMR_4028_REVNo4)
   1.0522e-06 prot_O75414 [extracellular] + pmet_HMR_4028_REV [cytosol] -> ADP [cytosol] + CTP [cytosol]
   Genes: NME6

139. (reversible) (No5) (HMR_4028_REVNo5)
   1.0522e-06 prot_P15531 [extracellular] + pmet_HMR_4028_REV [cytosol] -> ADP [cytosol] + CTP [cytosol]
   Genes: NME1

140. (reversible) (No6) (HMR_4028_REVNo6)
   1.0522e-06 prot_P22392 [extracellular] + pmet_HMR_4028_REV [cytosol] -> ADP [cytosol] + CTP [cytosol]
   Genes: NME2

141. (No2) (HMR_4028No2)
   1.213e-06 prot_O00746 [extracellular] + pmet_HMR_4028 [cytosol] -> ATP [cytosol] + CDP [cytosol]
   Genes: NME4

142. (No3) (HMR_4028No3)
   1.213e-06 prot_Q9Y5B8 [extracellular] + pmet_HMR_4028 [cytosol] -> ATP [cytosol] + CDP [cytosol]
   Genes: NME7

143. (No4) (HMR_4028No4)
   1.213e-06 prot_O75414 [extracellular] + pmet_HMR_4028 [cytosol] -> ATP [cytosol] + CDP [cytosol]
   Genes: NME6

144. (No5) (HMR_4028No5)
   1.213e-06 prot_P15531 [extracellular] + pmet_HMR_4028 [cytosol] -> ATP [cytosol] + CDP [cytosol]
   Genes: NME1

145. (No6) (HMR_4028No6)
   1.213e-06 prot_P22392 [extracellular] + pmet_HMR_4028 [cytosol] -> ATP [cytosol] + CDP [cytosol]
   Genes: NME2

146. (No2) (HMR_4032No2)
   pmet_HMR_4032 [cytosol] + 1.9841e-05 prot_P17812 [extracellular] -> ADP [cytosol] + CTP [cytosol] + H+ [cytosol] + Pi [cytosol]
   Genes: CTPS1

147. (arm) (arm_HMR_4194)
   ATP + glutamine + H2O + UTP -> pmet_HMR_4194  (cytosol)
   Genes: CTPS2 or CTPS1